Sulfur metabolism in Methylobacterium mesophilicum SR1.6/6
Subsystem of AGORA 1.03 Methylobacterium mesophilicum SR1.6/6, a genome-scale metabolic model of Methylobacterium mesophilicum SR1.6/6. It holds 7 reactions and 11 genes.

- Menaquinol 8 + Phosphoadenosine phosphosulfate → 2 H+ + Menaquinone 8 + adenosine 3,5-bismonophosphate(4-) + Sulfite in the cytosol. Adenosine phosphosulfate reductase (Menaquinol), encoded by 908290.3.peg.4498.
- 2 Reduced glutathione + thiosulfate(2-) ⇌ Oxidized glutathione + Hydrogen sulfide + Sulfite in the cytosol. Thiosulfate thiol sulfurtransferase, encoded by g.32388.CDS.5403 or g.32388.CDS.522.
- ATP + GTP + H2O + sulfate → 5-adenylyl sulfate(2-) + GDP + phosphate + Diphosphate in the cytosol. Sulfate adenyltransferase (EC 2.7.7.4), encoded by 908290.3.peg.4499 or 908290.3.peg.4500.
- 2-Oxoglutarate + O2 + Taurine → Aminoacetaldehyde + CO2 + H+ + Sulfite + Succinate in the cytosol. Taurine dioxygenase (EC 1.14.11.17), encoded by g.32388.CDS.2988.
- Reduced FMN + O2 + Taurine → Aminoacetaldehyde + FMN + H2O + H+ + Sulfite in the cytosol. FMN-dependent monooxygenase taurine, encoded by g.32388.CDS.4764 or g.32388.CDS.3370.
- H2O + Phosphoadenosine phosphosulfate + Reduced thioredoxin → AMP + 2 H+ + phosphate + Sulfite + Oxidized thioredoxin in the cytosol. AMP,sulfite:thioredoxin-disulfide oxidoreductase(adenosine-5-phosphosulfate-forming), encoded by g.32388.CDS.4906 and g.32388.CDS.4906.
- H+ + NADPH + Oxidized thioredoxin ⇌ NADP+ + Reduced thioredoxin in the cytosol. Thioredoxin reductase (EC 1.8.1.9), encoded by g.32388.CDS.862 or g.32388.CDS.4830.

Genes: 908290.3.peg.4498, g.32388.CDS.4906, 908290.3.peg.4499, 908290.3.peg.4500, g.32388.CDS.2988, g.32388.CDS.4764, g.32388.CDS.3370, g.32388.CDS.862, g.32388.CDS.4830, g.32388.CDS.5403, g.32388.CDS.522